One subsystem of . (ModelSEED/MicrobiomeNotebooks), a genome-scale metabolic model of Phocaeicola coprocola DSM 17136: 4 reactions and 7 genes.
The model file names no subsystems; reactions are grouped by the subsystem or pathway that their identifiers have in BiGG, VMH, KEGG or MetaCyc, so a group may be only a fragment of its pathway.

- NADH + H+ + Butanal -> NAD + n-Butanol in the cytosol. rxn02527 (EC 1.1.1.-), encoded by LBKKEJ_12865.
- ATP + CoA + Acetoacetate -> PPi + AMP + H+ + Acetoacetyl-CoA in the cytosol. Acetoacetate:CoA ligase (AMP-forming) (EC 6.2.1.16), encoded by LBKKEJ_06245 or LBKKEJ_08750 or LBKKEJ_12930 or LBKKEJ_16920.
- Phosphate + Butyryl-CoA -> CoA + Butanoylphosphate in the cytosol. butanoyl-CoA:phosphate butanoyltransferase (EC 2.3.1.19), encoded by LBKKEJ_03280.
- ADP + Butanoylphosphate -> ATP + Butyrate in the cytosol. ATP:butanoate 1-phosphotransferase (EC 2.7.2.7), encoded by LBKKEJ_03275.

Subsystem: Butanoate metabolism